Lactobacillus brevis strain CRL 2013 (Tjmoutinho/Lactobacillus): alpha-Linolenic acid metabolism
Organism: Levilactobacillus brevis
3 reactions and 1 gene.
The model file names no subsystems; reactions are grouped by the subsystem or pathway that their identifiers have in BiGG, VMH, KEGG or MetaCyc, so a group may be only a fragment of its pathway.

reaction | equation | compartment | EC | gene rule | PMID
rxn07680_c: rxn07680 | NAD + 3-Hydroxy-OPC8-CoA <=> NADH + H+ + 3-Oxo-OPC8-CoA | cytosol | 1.1.1.211, 1.1.1.35 | 1580__SBML_DOTtSBML_DOT__peg_._2341 | -
rxn07688_c: rxn07688 | NAD + 3-Hydroxy-OPC4-CoA <=> NADH + H+ + 3-Oxo-OPC4-CoA | cytosol | 1.1.1.211, 1.1.1.35 | 1580__SBML_DOTtSBML_DOT__peg_._2341 | -
rxn07684_c: rxn07684 | NAD + 3-Hydroxy-OPC6-CoA <=> NADH + H+ + 3-Oxo-OPC6-CoA | cytosol | 1.1.1.211, 1.1.1.35 | 1580__SBML_DOTtSBML_DOT__peg_._2341 | -